Organism: Escherichia coli K-12 MG1655
Source: ECMDB

## Proteins
1-acyl-sn-glycerol-3-phosphate acyltransferase (plsC, b3018, P26647); Acyl carrier protein (acpP, b1094, P0A6A8); CDP-diacylglycerol--serine O-phosphatidyltransferase (pssA, b2585, P23830); Glycerol-3-phosphate acyltransferase (plsB, b4041, P0A7A7); Glycerol-3-phosphate dehydrogenase [NAD(P)+] (gpsA, b3608, P0A6S7); Phosphatidate cytidylyltransferase (cdsA, b0175, P0ABG1); Phosphatidylserine decarboxylase proenzyme (psd, b4160, P0A8K1)

## Metabolites
CDP-DG(16:0/10:0); Carbon dioxide; Coenzyme A; Cytidine monophosphate; Cytidine triphosphate; DG(16:0/10:0/0:0); DG(19:1(9Z)/18:1(9Z)/0:0); Dihydroxyacetone phosphate; Glycerol 3-phosphate; Hydrogen ion; L-Serine; LPA(18:1(9Z)/0:0); NADP; NADPH; Octadecenoyl-CoA (N-C18:1CoA); PE(16:0/10:0); PS(16:0/10:0(3-OH)); Pyrophosphate; Stearoyl-CoA

## Reactions of these enzymes among the pathway's metabolites
1. Dihydroxyacetone phosphate + Hydrogen Ion + NADPH => NADP + Glycerol 3-phosphate; enzyme: Glycerol-3-phosphate dehydrogenase [NAD(P)+] (gpsA)
2. DG(16:0/10:0/0:0) + Cytidine triphosphate + Hydrogen Ion => CDP-DG(16:0/10:0) + Pyrophosphate; enzyme: Phosphatidate cytidylyltransferase (cdsA)
3. CDP-DG(16:0/10:0) + L-Serine => PS(16:0/10:0(3-OH)) + Cytidine monophosphate + Hydrogen Ion; enzyme: CDP-diacylglycerol--serine O-phosphatidyltransferase (pssA)
4. PS(16:0/10:0(3-OH)) + Hydrogen Ion => PE(16:0/10:0) + Carbon dioxide; enzyme: Phosphatidylserine decarboxylase proenzyme (psd)

Pathway: phospholipid biosynthesis CDP-DG(16:0/10:0) (PW001814)